IAI1 (PaulineGHG/aucomana), a genome-scale metabolic model of an organism or community that the file does not name: subsystems with one or two reactions (part 5 of 7)

menaquinol-4 biosynthesis II
- menadione + NADH + H+ -> menadiol + NAD+ in the cytosol. NADH dehydrogenase (quinone), encoded by (ECIAI1_2362) or (ECIAI1_2357) or (ECIAI1_2360) or (ECIAI1_2350) or (ECIAI1_2359) or (ECIAI1_2356) or (ECIAI1_2351) or (ECIAI1_2353) or (ECIAI1_2358) or (ECIAI1_2355) or (ECIAI1_2354) or (ECIAI1_2361) or (ECIAI1_2352).

NAD salvage pathway III (to nicotinamide riboside)
- NAD+ + H2O -> AMP + β-nicotinamide D-ribonucleotide + 2 H+ in the cytosol. NADH pyrophosphatase, encoded by ECIAI1_4211.
- β-nicotinamide D-ribonucleotide + H2O -> 1-(β-D ribofuranosyl)nicotinamide + phosphate in the cytosol. bifunctional UDP-sugar hydrolase and 5'-nucleotidase, encoded by (ECIAI1_2365) or (ECIAI1_0483) or (ECIAI1_2845) or (ECIAI1_4596).

CMP-N-acetylneuraminate biosynthesis I (eukaryotes)
- N-Acetyl-D-mannosamine + ATP -> H+ + N-acetyl-D-mannosamine 6-phosphate + ADP in the cytosol. putative N-acetylmannosamine kinase, encoded by ECIAI1_3364.
- N-acetyl-β-neuraminate 9-phosphate + H2O -> N-acetyl-β-neuraminate + phosphate in the cytosol. N-Acetylneuraminate 9-phosphate phosphohydrolase, encoded by ECIAI1_3346.

aldoxime degradation
- nicotinamide + H2O -> ammonium + nicotinate in the cytosol. nicotinamidase/pyrazinamidase, encoded by (ECIAI1_1831) or (ECIAI1_1056).

nitrate reduction V (assimilatory)
- H+ + nitrate + NADPH -> nitrite + NADP+ + H2O in the cytosol. nitrate reductase 2 (NRZ), encoded by (ECIAI1_2289) or (ECIAI1_1468) or (ECIAI1_1247) or (ECIAI1_1469) or (ECIAI1_1471) or (ECIAI1_1470) or (ECIAI1_1248) or (ECIAI1_1250) or (ECIAI1_2284) or (ECIAI1_2286) or (ECIAI1_2285) or (ECIAI1_2288) or (ECIAI1_2290) or (ECIAI1_1249).
- 3 NAD(P)H + nitrite + 5 H+ -> ammonium + 3 NAD(P)+ + 2 H2O in the cytosol. nitrite reductase, encoded by (ECIAI1_3505) or (ECIAI1_3504).

ammonia oxidation II (anaerobic)
- nitrite + a reduced c-type cytochrome + 2 H+ -> nitric oxide + H2O + an oxidized c-type cytochrome in the cytosol. NITRITE-REDUCTASE-CYTOCHROME-RXN, encoded by ECIAI1_3165.

nitrate reduction VII (denitrification)
- nitrite + a reduced c-type cytochrome + 2 H+ -> nitric oxide + H2O + an oxidized c-type cytochrome in the cytosol. NITRITE-REDUCTASE-CYTOCHROME-RXN, encoded by ECIAI1_3165.

nitrifier denitrification
- nitrite + a reduced c-type cytochrome + 2 H+ -> nitric oxide + H2O + an oxidized c-type cytochrome in the cytosol. NITRITE-REDUCTASE-CYTOCHROME-RXN, encoded by ECIAI1_3165.

nitrite-dependent anaerobic methane oxidation
- nitrite + a reduced c-type cytochrome + 2 H+ -> nitric oxide + H2O + an oxidized c-type cytochrome in the cytosol. NITRITE-REDUCTASE-CYTOCHROME-RXN, encoded by ECIAI1_3165.

nitrogen fixation I (ferredoxin)
- 8 a reduced ferredoxin [iron-sulfur] cluster + N2 + 16 ATP + 16 H2O -> 2 ammonium + 16 ADP + 16 phosphate + 6 H+ + 8 an oxidized ferredoxin [iron-sulfur] cluster + H2 in the cytosol. NITROGENASE-RXN, encoded by ECIAI1_2188.

hydroxymethylpyrimidine salvage
- ATP + 4-amino-2-methyl-5-pyrimidinemethanol -> H+ + ADP + 4-amino-2-methyl-5-(phosphooxymethyl)pyrimidine in the cytosol. bifunctional hydroxy-methylpyrimidine kinase and hydroxy-phosphomethylpyrimidine kinase, encoded by (ECIAI1_2177) or (ECIAI1_2476).
- 4-amino-2-methyl-5-(phosphooxymethyl)pyrimidine + ATP -> 4-amino-2-methyl-5-(diphosphooxymethyl)pyrimidine + ADP in the cytosol. bifunctional hydroxy-methylpyrimidine kinase and hydroxy-phosphomethylpyrimidine kinase, encoded by ECIAI1_2177.

L-ornithine degradation II (Stickland reaction)
- L-ornithine + carbamoyl phosphate <-> H+ + L-citrulline + phosphate in the cytosol. ornithine carbamoyltransferase 1, encoded by (ECIAI1_4485) or (ECIAI1_2990).

putrescine biosynthesis III
- H+ + L-ornithine -> CO2 + putrescine in the cytosol. ornithine decarboxylase isozyme, inducible, encoded by (ECIAI1_0186) or (ECIAI1_3098) or (ECIAI1_0669).

superpathway of ornithine degradation
- H+ + L-ornithine -> CO2 + putrescine in the cytosol. ornithine decarboxylase isozyme, inducible, encoded by (ECIAI1_0186) or (ECIAI1_3098) or (ECIAI1_0669).
- 4-aminobutanal <-> 1-pyrroline + H2O in the cytosol. rxn05118, no gene assigned.

L-arginine degradation I (arginase pathway)
- L-ornithine + 2-oxoglutarate <-> L-glutamate-5-semialdehyde + L-glutamate in the cytosol. Ornithine--oxo-glutarate aminotransferase, encoded by ECIAI1_3220.
- L-glutamate-5-semialdehyde + H2O + NAD+ -> L-glutamate + NADH + 2 H+ in the cytosol. fused DNA-binding transcriptional regulator; proline dehydrogenase; pyrroline-5-carboxylate dehydrogenase, encoded by ECIAI1_1059.

syringate degradation
- oxaloacetate + H+ -> pyruvate + CO2 in the cytosol. malate dehydrogenase, (decarboxylating, NAD-requiring) (malic enzyme), encoded by (ECIAI1_2511) or (ECIAI1_1483) or (ECIAI1_1923).

methylgallate degradation
- 2-hydroxy-4-oxobutane-1,2,4-tricarboxylate <-> pyruvate + oxaloacetate in the cytosol. 4-Hydroxy-4-carboxymethyl-2-oxoglutarate pyruvate-lyase, encoded by ECIAI1_3261.
- oxaloacetate + H+ -> pyruvate + CO2 in the cytosol. malate dehydrogenase, (decarboxylating, NAD-requiring) (malic enzyme), encoded by (ECIAI1_2511) or (ECIAI1_1483) or (ECIAI1_1923).

protocatechuate degradation I (meta-cleavage pathway)
- 2-hydroxy-4-oxobutane-1,2,4-tricarboxylate <-> pyruvate + oxaloacetate in the cytosol. 4-Hydroxy-4-carboxymethyl-2-oxoglutarate pyruvate-lyase, encoded by ECIAI1_3261.
- oxaloacetate + H+ -> pyruvate + CO2 in the cytosol. malate dehydrogenase, (decarboxylating, NAD-requiring) (malic enzyme), encoded by (ECIAI1_2511) or (ECIAI1_1483) or (ECIAI1_1923).

oxalate degradation II
- H+ + oxalyl-CoA -> CO2 + formyl-CoA in the cytosol. putative oxalyl-CoA decarboxylase, encoded by ECIAI1_2438.
- formyl-CoA + oxalate <-> formate + oxalyl-CoA in the cytosol. formyl-CoA transferase, NAD(P)-binding, encoded by ECIAI1_2439.

chloramphenicol biosynthesis
- chorismate + L-glutamine <-> 4-amino-4-deoxychorismate + L-glutamate in the cytosol. aminodeoxychorismate synthase, subunit I, encoded by (ECIAI1_3499) or (ECIAI1_1881) or (ECIAI1_3580).

phosphopantothenate biosynthesis II
- (R)-pantothenate + ATP -> H+ + (R)-4'-phosphopantothenate + ADP in the cytosol. pantothenate kinase, encoded by (ECIAI1_3053) or (ECIAI1_4191).

superpathway of coenzyme A biosynthesis III (mammals)
- (R)-pantothenate + ATP -> H+ + (R)-4'-phosphopantothenate + ADP in the cytosol. pantothenate kinase, encoded by (ECIAI1_3053) or (ECIAI1_4191).

CO2 fixation into oxaloacetate (anaplerotic)
- phosphoenolpyruvate + hydrogencarbonate -> phosphate + oxaloacetate in the cytosol. phosphoenolpyruvate carboxylase, encoded by ECIAI1_4164.
- hydrogencarbonate + H+ <-> CO2 + H2O in the cytosol. carbonic anhydrase, encoded by (ECIAI1_0124) or (ECIAI1_0037) or (ECIAI1_1227) or (ECIAI1_0341).

Methanobacterium thermoautotrophicum biosynthetic metabolism
- phosphoenolpyruvate + hydrogencarbonate -> phosphate + oxaloacetate in the cytosol. phosphoenolpyruvate carboxylase, encoded by ECIAI1_4164.

sucrose biosynthesis III
- D-glucopyranose 6-phosphate <-> β-D-fructofuranose 6-phosphate in the cytosol. glucosephosphate isomerase, encoded by ECIAI1_4250.

D-sorbitol biosynthesis I
- D-glucopyranose 6-phosphate <-> β-D-fructofuranose 6-phosphate in the cytosol. glucosephosphate isomerase, encoded by ECIAI1_4250.

chitin biosynthesis
- α-D-glucopyranose 1-phosphate <-> D-glucopyranose 6-phosphate in the cytosol. phosphoglucomutase, encoded by ECIAI1_0667.
- D-glucopyranose 6-phosphate <-> β-D-fructofuranose 6-phosphate in the cytosol. glucosephosphate isomerase, encoded by ECIAI1_4250.

L-cysteine biosynthesis IX (Trichomonas vaginalis)
- 3-phospho-D-glycerate + NAD+ <-> H+ + 3-phosphooxypyruvate + NADH in the cytosol. D-3-phosphoglycerate dehydrogenase, encoded by (ECIAI1_3718) or (ECIAI1_1067) or (ECIAI1_3032).
- O-phospho-L-serine + 2-oxoglutarate <-> 3-phosphooxypyruvate + L-glutamate in the cytosol. 3-phosphoserine/phosphohydroxythreonine aminotransferase, encoded by (ECIAI1_0925) or (ECIAI1_0947).

phosphatidylglycerol biosynthesis II (non-plastidic)
- a CDP-diacylglycerol + sn-glycerol 3-phosphate -> CMP + 1-(3-sn-phosphatidyl)-sn-glycerol 3-phosphate + H+ in the cytosol. phosphatidylglycerophosphate synthetase, encoded by (ECIAI1_1403) or (ECIAI1_1819) or (ECIAI1_1996).
- 1-(3-sn-phosphatidyl)-sn-glycerol 3-phosphate + H2O -> an L-1-phosphatidyl-sn-glycerol + phosphate in the cytosol. phosphatidylglycerophosphatase A, encoded by (ECIAI1_1301) or (ECIAI1_0418) or (ECIAI1_2256).

cardiolipin biosynthesis II
- a CDP-diacylglycerol + sn-glycerol 3-phosphate -> CMP + 1-(3-sn-phosphatidyl)-sn-glycerol 3-phosphate + H+ in the cytosol. phosphatidylglycerophosphate synthetase, encoded by (ECIAI1_1403) or (ECIAI1_1819) or (ECIAI1_1996).
- 1-(3-sn-phosphatidyl)-sn-glycerol 3-phosphate + H2O -> an L-1-phosphatidyl-sn-glycerol + phosphate in the cytosol. phosphatidylglycerophosphatase A, encoded by (ECIAI1_1301) or (ECIAI1_0418) or (ECIAI1_2256).

cardiolipin biosynthesis III
- a CDP-diacylglycerol + sn-glycerol 3-phosphate -> CMP + 1-(3-sn-phosphatidyl)-sn-glycerol 3-phosphate + H+ in the cytosol. phosphatidylglycerophosphate synthetase, encoded by (ECIAI1_1403) or (ECIAI1_1819) or (ECIAI1_1996).
- 1-(3-sn-phosphatidyl)-sn-glycerol 3-phosphate + H2O -> an L-1-phosphatidyl-sn-glycerol + phosphate in the cytosol. phosphatidylglycerophosphatase A, encoded by (ECIAI1_1301) or (ECIAI1_0418) or (ECIAI1_2256).

phosphatidylglycerol biosynthesis I (plastidic)
- a CDP-diacylglycerol + sn-glycerol 3-phosphate -> CMP + 1-(3-sn-phosphatidyl)-sn-glycerol 3-phosphate + H+ in the cytosol. phosphatidylglycerophosphate synthetase, encoded by (ECIAI1_1403) or (ECIAI1_1819) or (ECIAI1_1996).
- 1-(3-sn-phosphatidyl)-sn-glycerol 3-phosphate + H2O -> an L-1-phosphatidyl-sn-glycerol + phosphate in the cytosol. phosphatidylglycerophosphatase A, encoded by (ECIAI1_1301) or (ECIAI1_0418) or (ECIAI1_2256).

L-phenylalanine degradation II (anaerobic)
- H2O + NAD+ + phenylacetaldehyde <-> phenylacetate + NADH + 2 H+ in the cytosol. phenylacetaldehyde dehydrogenase, encoded by ECIAI1_1385.
- L-phenylalanine + 2-oxoglutarate <-> 3-phenyl-2-oxopropanoate + L-glutamate in the cytosol. aspartate aminotransferase, PLP-dependent, encoded by (ECIAI1_0969) or (ECIAI1_2445) or (ECIAI1_1435) or (ECIAI1_4285) or (ECIAI1_2364) or (ECIAI1_0945).

phenylethanol degradation
- H2O + NAD+ + phenylacetaldehyde <-> phenylacetate + NADH + 2 H+ in the cytosol. phenylacetaldehyde dehydrogenase, encoded by ECIAI1_1385.

phenylethylamine degradation II
- H2O + NAD+ + phenylacetaldehyde <-> phenylacetate + NADH + 2 H+ in the cytosol. phenylacetaldehyde dehydrogenase, encoded by ECIAI1_1385.

styrene degradation
- H2O + NAD+ + phenylacetaldehyde <-> phenylacetate + NADH + 2 H+ in the cytosol. phenylacetaldehyde dehydrogenase, encoded by ECIAI1_1385.

sulfoacetaldehyde degradation I
- phosphate + acetyl-CoA <-> acetyl phosphate + CoA in the cytosol. phosphate acetyltransferase, encoded by (ECIAI1_2506) or (ECIAI1_2372) or (ECIAI1_2591) or (ECIAI1_2511).

sulfolactate degradation II
- phosphate + acetyl-CoA <-> acetyl phosphate + CoA in the cytosol. phosphate acetyltransferase, encoded by (ECIAI1_2506) or (ECIAI1_2372) or (ECIAI1_2591) or (ECIAI1_2511).

phosphatidylethanolamine biosynthesis I
- a CDP-diacylglycerol + L-serine -> CMP + a 3-sn-phosphatidyl-L-serine + H+ in the cytosol. phosphatidylserine synthase (CDP-diacylglycerol-serine O-phosphatidyltransferase), encoded by ECIAI1_2703.
- H+ + a 3-sn-phosphatidyl-L-serine -> an L-1-phosphatidylethanolamine + CO2 in the cytosol. phosphatidylserine decarboxylase, encoded by ECIAI1_4395.

superpathway of phospholipid biosynthesis II (plants)
- a CDP-diacylglycerol + L-serine -> CMP + a 3-sn-phosphatidyl-L-serine + H+ in the cytosol. phosphatidylserine synthase (CDP-diacylglycerol-serine O-phosphatidyltransferase), encoded by ECIAI1_2703.

3-phosphoinositide degradation
- a 1-phosphatidyl-1D-myo-inositol 4,5-bisphosphate + H2O -> a 1-phosphatidyl-1D-myo-inositol 4-phosphate + phosphate in the cytosol. IP3 phosphatase, encoded by ECIAI1_2470.

CDP-6-deoxy-D-gulose biosynthesis
- α-D-glucopyranose 1-phosphate <-> D-glucopyranose 6-phosphate in the cytosol. phosphoglucomutase, encoded by ECIAI1_0667.

starch degradation V
- α-D-glucopyranose 1-phosphate <-> D-glucopyranose 6-phosphate in the cytosol. phosphoglucomutase, encoded by ECIAI1_0667.
- a maltodextrin + D-glucopyranose <-> maltose + a maltodextrin in the cytosol. 4-α-glucosyltransferase, encoded by ECIAI1_3560.

phospholipases
- a phosphatidylcholine + H2O -> a 2-acyl-sn-glycero-3-phosphocholine + a fatty acid + H+ in the cytosol. outer membrane phospholipase A, encoded by ECIAI1_4014.
- a phosphatidylcholine + H2O -> a 1-acyl-sn-glycero-3-phosphocholine + a fatty acid + H+ in the cytosol. Lecithinase A, encoded by (ECIAI1_4600) or (ECIAI1_1254) or (ECIAI1_4014).

L-phenylalanine biosynthesis III (cytosolic, plants)
- H+ + prephenate <-> 3-phenyl-2-oxopropanoate + H2O + CO2 in the cytosol. fused chorismate mutase P; prephenate dehydratase, encoded by (ECIAI1_2721) or (ECIAI1_2720).
- L-tyrosine + 3-phenyl-2-oxopropanoate <-> 3-(4-hydroxyphenyl)pyruvate + L-phenylalanine in the cytosol. tyrosine aminotransferase, tyrosine-repressible, PLP-dependent, encoded by ECIAI1_4285.

3-dimethylallyl-4-hydroxybenzoate biosynthesis
- prephenate + NAD+ -> CO2 + NADH + 3-(4-hydroxyphenyl)pyruvate in the cytosol. fused chorismate mutase T; prephenate dehydrogenase, encoded by ECIAI1_2721.

glutathione-glutaredoxin redox reactions
- 2 glutathione + an oxidized glutaredoxin -> glutathione disulfide + a glutaredoxin dithiol in the cytosol. glutaredoxin reductase (glutathione), no gene assigned.
- a protein with a disulfide bond + a glutaredoxin dithiol -> a protein with reduced L-cysteine residues + an oxidized glutaredoxin in the cytosol. glutaredoxin 3, encoded by (ECIAI1_1099) or (ECIAI1_3783) or (ECIAI1_1202) or (ECIAI1_0888).

beta-alanine biosynthesis II
- CoA + propanoate + ATP -> propanoyl-CoA + diphosphate + AMP in the cytosol. propionyl-CoA synthetase, encoded by ECIAI1_0336.

(S)-propane-1,2-diol degradation
- propanoate + ATP <-> propanoyl phosphate + ADP in the cytosol. phosphoribosylglycinamide formyltransferase 2, encoded by (ECIAI1_2371) or (ECIAI1_3264) or (ECIAI1_1922).

PRPP biosynthesis
- ATP + D-ribose 5-phosphate <-> H+ + AMP + 5-phospho-α-D-ribose 1-diphosphate in the cytosol. phosphoribosylpyrophosphate synthase, encoded by ECIAI1_1228.

4-amino-2-methyl-5-diphosphomethylpyrimidine biosynthesis
- 4-amino-2-methyl-5-(phosphooxymethyl)pyrimidine + ATP -> 4-amino-2-methyl-5-(diphosphooxymethyl)pyrimidine + ADP in the cytosol. bifunctional hydroxy-methylpyrimidine kinase and hydroxy-phosphomethylpyrimidine kinase, encoded by ECIAI1_2177.

PWY-8275
- 2 an oxidized ferredoxin [iron-sulfur] cluster + pyruvate + CoA <-> acetyl-CoA + CO2 + 2 a reduced ferredoxin [iron-sulfur] cluster + H+ in the cytosol. pyruvate oxidoreductase, encoded by ECIAI1_1034.

pyruvate fermentation to acetate I
- 2 an oxidized ferredoxin [iron-sulfur] cluster + pyruvate + CoA <-> acetyl-CoA + CO2 + 2 a reduced ferredoxin [iron-sulfur] cluster + H+ in the cytosol. pyruvate oxidoreductase, encoded by ECIAI1_1034.

pyruvate fermentation to acetate VI
- 2 an oxidized ferredoxin [iron-sulfur] cluster + pyruvate + CoA <-> acetyl-CoA + CO2 + 2 a reduced ferredoxin [iron-sulfur] cluster + H+ in the cytosol. pyruvate oxidoreductase, encoded by ECIAI1_1034.
- succinate + CoA + ATP <-> succinyl-CoA + ADP + phosphate in the cytosol. succinyl-CoA synthetase, encoded by (ECIAI1_0702) or (ECIAI1_0701).

PWY-8189
- 2 an oxidized ferredoxin [iron-sulfur] cluster + pyruvate + CoA <-> acetyl-CoA + CO2 + 2 a reduced ferredoxin [iron-sulfur] cluster + H+ in the cytosol. pyruvate oxidoreductase, encoded by ECIAI1_1034.

reductive monocarboxylic acid cycle
- 2 an oxidized ferredoxin [iron-sulfur] cluster + pyruvate + CoA <-> acetyl-CoA + CO2 + 2 a reduced ferredoxin [iron-sulfur] cluster + H+ in the cytosol. pyruvate oxidoreductase, encoded by ECIAI1_1034.
- formate + acetyl-CoA <-> pyruvate + CoA in the cytosol. pyruvate formate lyase I, encoded by (ECIAI1_4159) or (ECIAI1_0862) or (ECIAI1_0943) or (ECIAI1_3263) or (ECIAI1_2696).

pyruvate fermentation to acetate VII
- 2 an oxidized ferredoxin [iron-sulfur] cluster + pyruvate + CoA <-> acetyl-CoA + CO2 + 2 a reduced ferredoxin [iron-sulfur] cluster + H+ in the cytosol. pyruvate oxidoreductase, encoded by ECIAI1_1034.

superpathway of glycolysis, pyruvate dehydrogenase, TCA, and glyoxylate bypass
- pyruvate + CoA + NAD+ -> acetyl-CoA + CO2 + NADH in the cytosol. pyruvate dehydrogenase, d, encoded by (ECIAI1_0911) or (ECIAI1_0113) or (ECIAI1_0112).

pyruvate fermentation to acetate V
- pyruvate + CoA + NAD+ -> acetyl-CoA + CO2 + NADH in the cytosol. pyruvate dehydrogenase, d, encoded by (ECIAI1_0911) or (ECIAI1_0113) or (ECIAI1_0112).
- succinate + CoA + ATP <-> succinyl-CoA + ADP + phosphate in the cytosol. succinyl-CoA synthetase, encoded by (ECIAI1_0702) or (ECIAI1_0701).

queuosine biosynthesis II (queuine salvage)
- queuine + a guanine34 in tRNA -> a queuosine34 in tRNA + guanine in the cytosol. Q-insertase, encoded by ECIAI1_0406.

pentose phosphate pathway (oxidative branch) II
- hexulose 6-phosphate <-> D-ribulose 5-phosphate + formaldehyde in the cytosol. D-arabino-3-Hexulose 6-phosphate formaldehyde-lyase, encoded by (ECIAI1_4429) or (ECIAI1_3748).

succinate fermentation to butanoate
- butanoyl-CoA + acetate <-> butanoate + acetyl-CoA in the cytosol. Butanoyl-CoA:acetate CoA-transferase, encoded by (ECIAI1_1490) or (ECIAI1_1491) or (ECIAI1_1747).

dimethylsulfoniopropanoate biosynthesis III (algae and phytoplankton)
- L-methionine + a 2-oxo carboxylate <-> 4-(methylsulfanyl)-2-oxobutanoate + a proteinogenic amino acid in the cytosol. methionine aminotransferase, PLP-dependent, encoded by ECIAI1_0585.

L-homomethionine biosynthesis
- L-methionine + a 2-oxo carboxylate <-> 4-(methylsulfanyl)-2-oxobutanoate + a proteinogenic amino acid in the cytosol. methionine aminotransferase, PLP-dependent, encoded by ECIAI1_0585.

L-sorbose degradation
- NAD(P)H + keto-L-sorbose 1-phosphate + H+ <-> NAD(P)+ + D-sorbitol 6-phosphate in the cytosol. rxn02313, encoded by predicted_CP000802_1_3086_vs_CU928160.2.
- D-sorbitol 6-phosphate + NAD+ <-> keto-D-fructose 6-phosphate + NADH + H+ in the cytosol. sorbitol-6-phosphate dehydrogenase, encoded by ECIAI1_2797.

acrylonitrile degradation I
- acrylamide + H2O -> ammonium + acrylate in the cytosol. Acrylamidase, encoded by (ECIAI1_0609) or (ECIAI1_4419) or (ECIAI1_3185).

hydrogen to fumarate electron transfer
- a menaquinol + fumarate <-> a menaquinone + succinate in the cytosol. fumarate reductase (anaerobic), encoded by (ECIAI1_4389) or (ECIAI1_4390) or (ECIAI1_4391) or (ECIAI1_4388).
- 2 H+ [cytosol] + a menaquinone [cytosol] + H2 [extracellular] <-> a menaquinol [cytosol] + 2 H+ [extracellular]. hydrogen:menaquinone oxidoreductase, encoded by (ECIAI1_1015) or (ECIAI1_3144) or (ECIAI1_3145) or (ECIAI1_3143) or (ECIAI1_3141) or (ECIAI1_3146) or (ECIAI1_3139) or (ECIAI1_1721) or (ECIAI1_1412) or (ECIAI1_1092) or (ECIAI1_1013) or (ECIAI1_2054) or (ECIAI1_1014).

NADH to fumarate electron transfer
- a menaquinol + fumarate <-> a menaquinone + succinate in the cytosol. fumarate reductase (anaerobic), encoded by (ECIAI1_4389) or (ECIAI1_4390) or (ECIAI1_4391) or (ECIAI1_4388).

glycerol-3-phosphate to fumarate electron transfer
- a menaquinol + fumarate <-> a menaquinone + succinate in the cytosol. fumarate reductase (anaerobic), encoded by (ECIAI1_4389) or (ECIAI1_4390) or (ECIAI1_4391) or (ECIAI1_4388).
- a menaquinone + sn-glycerol 3-phosphate -> a menaquinol + glycerone phosphate in the cytosol. sn-glycerol-3-phosphate dehydrogenase (anaerobic), encoded by (ECIAI1_2320) or (ECIAI1_3569) or (ECIAI1_2319) or (ECIAI1_2321).

roseoflavin biosynthesis
- riboflavin + ATP -> FMN + ADP + H+ in the cytosol. bifunctional riboflavin kinase and FAD synthetase, encoded by ECIAI1_0026.

ribose phosphorylation
- D-ribofuranose + ATP -> D-ribofuranose 5-phosphate + ADP + H+ in the cytosol. ribokinase, encoded by (ECIAI1_2240) or (ECIAI1_3936).

putrescine degradation III
- acetyl-CoA + putrescine -> N-acetylputrescine + CoA + H+ in the cytosol. spermidine N1-acetyltransferase, encoded by ECIAI1_1634.

canavanine biosynthesis
- O-ureido-L-homoserine + L-aspartate + ATP -> H+ + canavaninosuccinate + AMP + diphosphate in the cytosol. argininosuccinate synthetase, encoded by ECIAI1_3321.
- canavaninosuccinate -> L-canavanine + fumarate in the cytosol. argininosuccinate lyase, encoded by (ECIAI1_4168) or (ECIAI1_4249).

4-methylcatechol degradation (ortho cleavage)
- succinyl-CoA + 4-methyl-3-oxoadipate -> succinate + 4-methyl-3-oxoadipyl-CoA in the cytosol. RXN-10085, encoded by ECIAI1_1491.

4-chloronitrobenzene degradation
- (3E)-2-chloro-5-oxohex-3-enedioate + H+ -> (3E)-5-chloro-2-oxopent-3-enoate + CO2 in the cytosol. 2-oxo-hepta-3-ene-1,7-dioic acid hydratase, encoded by ECIAI1_4571.
- (3E)-5-chloro-2-oxopent-3-enoate + H2O -> 5-chloro-4-hydroxy-2-oxopentanoate in the cytosol. 2-keto-4-pentenoate hydratase, encoded by ECIAI1_0351.

L-phenylalanine degradation III
- L-phenylalanine + 2-oxoglutarate <-> 3-phenyl-2-oxopropanoate + L-glutamate in the cytosol. aspartate aminotransferase, PLP-dependent, encoded by (ECIAI1_0969) or (ECIAI1_2445) or (ECIAI1_1435) or (ECIAI1_4285) or (ECIAI1_2364) or (ECIAI1_0945).
- 2-phenylethanol + NAD+ <-> H+ + phenylacetaldehyde + NADH in the cytosol. alcohol dehydrogenase, 1-propanol preferring, encoded by (ECIAI1_1259) or (ECIAI1_1482) or (ECIAI1_3757) or (ECIAI1_0357).

L-phenylalanine degradation VI (Stickland reaction)
- L-phenylalanine + 2-oxoglutarate <-> 3-phenyl-2-oxopropanoate + L-glutamate in the cytosol. aspartate aminotransferase, PLP-dependent, encoded by (ECIAI1_0969) or (ECIAI1_2445) or (ECIAI1_1435) or (ECIAI1_4285) or (ECIAI1_2364) or (ECIAI1_0945).

phenylacetate degradation II (anaerobic)
- phenylacetate + ATP + CoA -> phenylacetyl-CoA + AMP + diphosphate in the cytosol. phenylacetyl-CoA ligase, encoded by ECIAI1_1398.

penicillin G and penicillin V biosynthesis
- phenylacetate + ATP + CoA -> phenylacetyl-CoA + AMP + diphosphate in the cytosol. phenylacetyl-CoA ligase, encoded by ECIAI1_1398.

phosphinothricin tripeptide biosynthesis
- 1-carboxyvinyl carboxyphosphonate -> carboxyphosphinopyruvate in the cytosol. 1-carboxyvinyl carboxyphosphonate phosphorylmutase, encoded by ECIAI1_0333.
- carboxyphosphinopyruvate + H+ -> CO2 + 3-(hydroxyphosphinoyl)pyruvate in the cytosol. carboxyphosphonopyruvate carboxy-lyase, encoded by ECIAI1_0333.

phosalacine biosynthesis
- 1-carboxyvinyl carboxyphosphonate -> carboxyphosphinopyruvate in the cytosol. 1-carboxyvinyl carboxyphosphonate phosphorylmutase, encoded by ECIAI1_0333.
- carboxyphosphinopyruvate + H+ -> CO2 + 3-(hydroxyphosphinoyl)pyruvate in the cytosol. carboxyphosphonopyruvate carboxy-lyase, encoded by ECIAI1_0333.

superpathway of sulfide oxidation (Acidithiobacillus ferrooxidans)
- 2 S-sulfanylglutathione + a reduced unknown two electron carrier <-> bisorganyltrisulfane + hydrogen sulfide + an oxidized unknown electron carrier in the cytosol. RXN-10851, no gene assigned.

D-myo-inositol (1,4,5)-trisphosphate degradation
- 1D-myo-inositol 4-monophosphate + H2O -> myo-inositol + phosphate in the cytosol. glucose-1-phosphatase/inositol phosphatase, encoded by (ECIAI1_1046) or (ECIAI1_2585).

thymine degradation
- 5,6-dihydrothymine + NADP+ <-> thymine + NADPH + H+ in the cytosol. 5,6-Dihydrothymine:NADP+ oxidoreductase, encoded by ECIAI1_2224.
- 5,6-dihydrothymine + H2O <-> 3-(carbamoylamino)-2-methylpropanoate + H+ in the cytosol. 5,6-Dihydrothymine amidohydrolase, encoded by ECIAI1_2993.

salicortin biosynthesis
- benzylbenzoate + H2O <-> H+ + benzoate + benzyl alcohol in the cytosol. carboxylesterase of pimeloyl-CoA synthesis, encoded by ECIAI1_3555.

benzoate biosynthesis I (CoA-dependent, beta-oxidative)
- benzylbenzoate + H2O <-> H+ + benzoate + benzyl alcohol in the cytosol. carboxylesterase of pimeloyl-CoA synthesis, encoded by ECIAI1_3555.

8-amino-7-oxononanoate biosynthesis II
- a pimeloyl-[acp] + L-alanine + H+ -> (8S)-8-amino-7-oxononanoate + CO2 + a soluble [acyl-carrier protein] in the cytosol. 8-amino-7-oxononanoate synthase, encoded by (ECIAI1_3127) or (ECIAI1_0811).

8-amino-7-oxononanoate biosynthesis IV
- a pimeloyl-[acp] + L-alanine + H+ -> (8S)-8-amino-7-oxononanoate + CO2 + a soluble [acyl-carrier protein] in the cytosol. 8-amino-7-oxononanoate synthase, encoded by (ECIAI1_3127) or (ECIAI1_0811).

pyruvate to cytochrome bo oxidase electron transfer
- pyruvate + H2O + a ubiquinone -> CO2 + an ubiquinol + acetate in the cytosol. pyruvate dehydrogenase (pyruvate oxidase), thiamin-dependent, FAD-binding, encoded by ECIAI1_0911.
- dioxygen [cytosol] + 5 H+ [cytosol] + 2 an ubiquinol [cytosol] -> 2 H2O [cytosol] + 2 a ubiquinone [cytosol] + 5 H+ [extracellular]. cytochrome oxidase bd, encoded by (ECIAI1_0432) or (ECIAI1_0431) or (ECIAI1_0435) or (ECIAI1_0434) or (ECIAI1_0433).

pyruvate to cytochrome bd oxidase electron transfer
- pyruvate + H2O + a ubiquinone -> CO2 + an ubiquinol + acetate in the cytosol. pyruvate dehydrogenase (pyruvate oxidase), thiamin-dependent, FAD-binding, encoded by ECIAI1_0911.
- 2 an ubiquinol [cytosol] + dioxygen [cytosol] + 4 H+ [cytosol] -> 2 a ubiquinone [cytosol] + 4 H+ [extracellular] + 2 H2O [cytosol]. cytochrome d terminal oxidase, encoded by (ECIAI1_0708) or (ECIAI1_1020) or (ECIAI1_1019) or (ECIAI1_0709) or (ECIAI1_3375).

sulfolactate degradation III
- L-cysteate + 2-oxoglutarate <-> 3-sulfopyruvate + L-glutamate in the cytosol. aspartate aminotransferase, PLP-dependent, encoded by (ECIAI1_1435) or (ECIAI1_0969) or (ECIAI1_2364) or (ECIAI1_2445).

coenzyme M biosynthesis II
- L-cysteate + 2-oxoglutarate <-> 3-sulfopyruvate + L-glutamate in the cytosol. aspartate aminotransferase, PLP-dependent, encoded by (ECIAI1_1435) or (ECIAI1_0969) or (ECIAI1_2364) or (ECIAI1_2445).

(R)-cysteate degradation
- L-cysteate + 2-oxoglutarate <-> 3-sulfopyruvate + L-glutamate in the cytosol. aspartate aminotransferase, PLP-dependent, encoded by (ECIAI1_1435) or (ECIAI1_0969) or (ECIAI1_2364) or (ECIAI1_2445).

acetan biosynthesis
- UDP-α-D-glucose + di-trans,octa-cis-undecaprenyl phosphate -> UMP + α-D-Glc-PP-Und in the cytosol. putative UDP-sugar lipid carrier transferase, encoded by ECIAI1_2122.

xanthan biosynthesis
- UDP-α-D-glucose + di-trans,octa-cis-undecaprenyl phosphate -> UMP + α-D-Glc-PP-Und in the cytosol. putative UDP-sugar lipid carrier transferase, encoded by ECIAI1_2122.

hydrogen production V
- a reduced hydrogenase 3 + H+ -> H2 + an oxidized hydrogenase 3 in the cytosol. hydrogenase, encoded by (ECIAI1_2817) or (ECIAI1_2818) or (ECIAI1_2815) or (ECIAI1_2816) or (ECIAI1_2813) or (ECIAI1_2814).

superpathway of photosynthetic hydrogen production
- a plastoquinone + NAD(P)H + H+ <-> a plastoquinol + NAD(P)+ in the cytosol. NAD(P)H dehydrogenase (plastoquinone), encoded by ECIAI1_3176.

1,4-dihydroxy-6-naphthoate biosynthesis II
- 6-amino-6-deoxyfutalosine + H2O -> dehypoxanthine futalosine + adenine in the cytosol. 6-amino-6-deoxyfutalosine hydrolase, encoded by ECIAI1_0158.

tRNA methylation (yeast)
- S-adenosyl-L-methionine + a guanine10 in tRNA -> an N2-methylguanine10 in tRNA + S-adenosyl-L-homocysteine + H+ in the cytosol. tRNA (Guanosine-2'-O-)-methyltransferase, encoded by ECIAI1_3823.
- S-adenosyl-L-methionine + guanine37 in tRNAPhe -> an N1-methylguanine37 in tRNAPhe + S-adenosyl-L-homocysteine + H+ in the cytosol. tRNA (guanine-1-)-methyltransferase, encoded by ECIAI1_2728.

starch degradation II
- a glucan + maltotriose <-> a glucan + D-glucopyranose in the cytosol. 4-alpha-glucanotransferase (amylomaltase), encoded by ECIAI1_3560.

two-component alkanesulfonate monooxygenase
- FMN + NADPH + 2 H+ -> FMNH2 + NADP+ in the cytosol. sulfite reductase, alpha subunit, flavoprotein, encoded by (ECIAI1_3893) or (ECIAI1_4037) or (ECIAI1_1052) or (ECIAI1_0978) or (ECIAI1_1465) or (ECIAI1_2868).
- an alkylsulfonate + FMNH2 + dioxygen -> an aldehyde + sulfite + H2O + FMN + 2 H+ in the cytosol. alkanesulfonate monooxygenase, FMNH(2)-dependent, encoded by ECIAI1_0976.

thiamine diphosphate biosynthesis II (Bacillus)
- 2-(2-carboxy-4-methylthiazol-5-yl)ethyl phosphate + 4-amino-2-methyl-5-(diphosphooxymethyl)pyrimidine + 2 H+ -> thiamine phosphate + CO2 + diphosphate in the cytosol. thiamin phosphate synthase (thiamin phosphate pyrophosphorylase), encoded by ECIAI1_4208.
- thiamine phosphate + ATP -> thiamine diphosphate + ADP in the cytosol. thiamin-monophosphate kinase, encoded by ECIAI1_0417.

thiamine diphosphate biosynthesis III (Staphylococcus)
- 2-(2-carboxy-4-methylthiazol-5-yl)ethyl phosphate + 4-amino-2-methyl-5-(diphosphooxymethyl)pyrimidine + 2 H+ -> thiamine phosphate + CO2 + diphosphate in the cytosol. thiamin phosphate synthase (thiamin phosphate pyrophosphorylase), encoded by ECIAI1_4208.

thiamine diphosphate biosynthesis I (E. coli)
- 2-[(2R,5Z)-2-carboxy-4-methylthiazol-5(2H)-ylidene]ethyl phosphate + 4-amino-2-methyl-5-(diphosphooxymethyl)pyrimidine + 2 H+ -> thiamine phosphate + CO2 + diphosphate in the cytosol. thiamin phosphate synthase, encoded by ECIAI1_4208.
- thiamine phosphate + ATP -> thiamine diphosphate + ADP in the cytosol. thiamin-monophosphate kinase, encoded by ECIAI1_0417.

selenate reduction
- selenate + ATP + H+ -> adenosine 5'-phosphoselenate + diphosphate in the cytosol. sulfate adenylyltransferase, encoded by (ECIAI1_2854) or (ECIAI1_2853).
- selenite + 4 glutathione + 2 H+ -> selenodiglutathione + glutathione disulfide + 3 H2O in the cytosol. Painter reaction, no gene assigned.

NADH repair
- NADH + H2O -> (S)-NADHX in the cytosol. RXN-12753, no gene assigned.
- NADH + H2O -> (R)-NADHX in the cytosol. RXN-12754, no gene assigned.

NADH repair (prokaryotes)
- NADH + H2O -> (S)-NADHX in the cytosol. RXN-12753, no gene assigned.
- NADH + H2O -> (R)-NADHX in the cytosol. RXN-12754, no gene assigned.

lipoate biosynthesis and incorporation III (Bacillus)
- an octanoyl-[acp] + [glycine cleavage system lipoyl-carrier protein]-L-lysine -> a [glycine-cleavage complex H protein] N6-octanoyl-L-lysine + a soluble [acyl-carrier protein] + H+ in the cytosol. octanoyl:GcvH transferase, encoded by ECIAI1_0613.
- 2 S-adenosyl-L-methionine + an [Fe-S] cluster scaffold protein carrying a [4Fe-4S]+2 cluster + 6 H+ + a [lipoyl-carrier protein] N6-octanoyl-L-lysine + 2 a reduced ferredoxin [iron-sulfur] cluster -> 2 5'-deoxyadenosine + 2 L-methionine + 2 S2- + 4 Fe2+ + 2 an oxidized ferredoxin [iron-sulfur] cluster + a [lipoyl-carrier protein]-N6-[(R)-dihydrolipoyl]-L-lysine + an [Fe-S] cluster scaffold protein in the cytosol. lipoate synthase, encoded by ECIAI1_0611.

lipoate salvage II
- H+ + (R)-lipoate + ATP -> [(R)-lipoyl]adenylate + diphosphate in the cytosol. lipoate-protein ligase A, encoded by ECIAI1_4609.
- [(R)-lipoyl]adenylate + [glycine cleavage system lipoyl-carrier protein]-L-lysine -> a [glycine-cleavage complex H protein] N6-[(R)-lipoyl]-L-lysine + AMP + 2 H+ in the cytosol. lipoate-protein ligase A, encoded by ECIAI1_4609.

4-hydroxyacetophenone degradation
- 4-acetoxyphenol + H2O -> hydroquinone + acetate + H+ in the cytosol. carboxylesterase of pimeloyl-CoA synthesis, encoded by ECIAI1_3555.

UDP-N-acetyl-alpha-D-quinovosamine biosynthesis
- UDP-N-acetyl-α-D-glucosamine -> UDP-2-acetamido-2,6-dideoxy-α-D-xylo-hex-4-ulose + H2O in the cytosol. UDP-N-acetyl-alpha-D-glucosamine hydro-lyase, encoded by (ECIAI1_3979) or (ECIAI1_2121) or (ECIAI1_3132).

2-acetamido-4-amino-2,4,6-trideoxy-alpha-D-galactosyl-diphospho-ditrans,octacis-undecaprenol biosynthesis
- UDP-N-acetyl-α-D-glucosamine -> UDP-2-acetamido-2,6-dideoxy-α-D-xylo-hex-4-ulose + H2O in the cytosol. UDP-N-acetyl-alpha-D-glucosamine hydro-lyase, encoded by (ECIAI1_3979) or (ECIAI1_2121) or (ECIAI1_3132).

UDP-N,N'-diacetylbacillosamine biosynthesis
- UDP-N-acetyl-α-D-glucosamine -> UDP-2-acetamido-2,6-dideoxy-α-D-xylo-hex-4-ulose + H2O in the cytosol. UDP-N-acetyl-alpha-D-glucosamine hydro-lyase, encoded by (ECIAI1_3979) or (ECIAI1_2121) or (ECIAI1_3132).

UDP-N-acetyl-alpha-D-fucosamine biosynthesis
- UDP-N-acetyl-α-D-glucosamine -> UDP-2-acetamido-2,6-dideoxy-α-D-xylo-hex-4-ulose + H2O in the cytosol. UDP-N-acetyl-alpha-D-glucosamine hydro-lyase, encoded by (ECIAI1_3979) or (ECIAI1_2121) or (ECIAI1_3132).

UDP-yelosamine biosynthesis
- UDP-N-acetyl-α-D-glucosamine -> UDP-2-acetamido-2,6-dideoxy-α-D-xylo-hex-4-ulose + H2O in the cytosol. UDP-N-acetyl-alpha-D-glucosamine hydro-lyase, encoded by (ECIAI1_3979) or (ECIAI1_2121) or (ECIAI1_3132).

heptadecane biosynthesis
- stearate + a soluble [acyl-carrier protein] + ATP -> a stearoyl-[acp] + AMP + diphosphate in the cytosol. fused 2-acylglycerophospho-ethanolamine acyl transferase; acyl-acyl carrier protein synthetase, encoded by ECIAI1_2945.

diacylglycerol and triacylglycerol biosynthesis
- an acyl-CoA + sn-glycerol 3-phosphate -> a 1-acyl-sn-glycerol 3-phosphate + CoA in the cytosol. glycerol-3-phosphate O-acyltransferase, encoded by ECIAI1_4271.
- an acyl-CoA + a 1-acyl-sn-glycerol 3-phosphate -> a 1,2-diacyl-sn-glycerol 3-phosphate + CoA in the cytosol. 1-acyl-sn-glycerol-3-phosphate acyltransferase, encoded by (ECIAI1_4061) or (ECIAI1_3166).

L-phenylalanine degradation V
- 4a-hydroxy-N10-formyltetrahydrofolate -> an N10-formyl-7,8-dihydrofolate + H2O in the cytosol. RXN-13908, encoded by ECIAI1_0817.
- an N10-formyl-7,8-dihydrofolate + NADH + H+ -> an N10-formyltetrahydrofolate + NAD+ in the cytosol. fused nitric oxide dioxygenase; dihydropteridine reductase 2, encoded by (ECIAI1_0559) or (ECIAI1_2605).

tunicamycin biosynthesis
- UMP + H2O -> phosphate + uridine in the cytosol. bifunctional UDP-sugar hydrolase and 5'-nucleotidase, encoded by (ECIAI1_2845) or (ECIAI1_2365) or (ECIAI1_4596) or (ECIAI1_0483) or (ECIAI1_0652).

indole-3-acetate biosynthesis V (bacteria and fungi)
- (indol-3-yl)acetonitrile + 2 H2O -> (indol-3-yl)acetate + ammonium in the cytosol. 3-Indoleacetonitrile aminohydrolase, encoded by ECIAI1_0609.